# Metabolic pathways - Auritidibacter sp. NML130574 (part 5 of 5)
KEGG pathway aul01100
Organism: Auritidibacter sp. NML130574 (Prokaryotes > Bacteria > Actinomycetota > Auritidibacter)
The steps and any description are KEGG's general ones. This genome's genes are matched to them by orthology.
Only part of this genome's gene assignments is listed here.

Further reactions:
Inositol 1-phosphate <=> myo-Inositol. Inositol 1-phosphate + H2O <=> myo-Inositol + Orthophosphate (R01185, EC 3.1.3.25). Catalysed by myo-inositol-1(or 4)-monophosphatase: DCC27_005860, DCC27_006980.
2-Polyprenyl-6-methoxy-1,4-benzoquinone <=> 2-Polyprenyl-3-methyl-6-methoxy-1,4-benzoquinone. 2-Polyprenyl-6-methoxy-1,4-benzoquinone + S-Adenosyl-L-methionine <=> 2-Polyprenyl-3-methyl-6-methoxy-1,4-benzoquinone + S-Adenosyl-L-homocysteine (R08774). Catalysed by demethylmenaquinone methyltransferase / 2-methoxy-6-polyprenyl-1,4-benzoquinol methylase: DCC27_009675.
Links Ubiquinol and Ubiquinone. 2 Ubiquinol + Oxygen + 4 H+ <=> 2 Ubiquinone + 2 H2O + 4 H+ (R11325, EC 7.1.1.7). Catalysed by cytochrome bd ubiquinol oxidase subunit I: DCC27_004440; cytochrome bd ubiquinol oxidase subunit II: cydB (DCC27_004435).
meso-2,6-Diaminoheptanedioate <=> UDP-N-acetylmuramoyl-L-alanyl-gamma-D-glutamyl-meso-2,6-diaminopimelate. ATP + UDP-N-acetylmuramoyl-L-alanyl-D-glutamate + meso-2,6-Diaminoheptanedioate <=> ADP + Orthophosphate + UDP-N-acetylmuramoyl-L-alanyl-gamma-D-glutamyl-meso-2,6-diaminopimelate (R02788, EC 6.3.2.13). Catalysed by UDP-N-acetylmuramoyl-L-alanyl-D-glutamate--2,6-diaminopimelate ligase: DCC27_004655.
UDP-N-acetylmuramoyl-L-alanyl-gamma-D-glutamyl-meso-2,6-diaminopimelate <=> UDP-N-acetylmuramoyl-L-alanyl-D-glutamyl-6-carboxy-L-lysyl-D-alanyl-D-alanine. ATP + UDP-N-acetylmuramoyl-L-alanyl-gamma-D-glutamyl-meso-2,6-diaminopimelate + D-Alanyl-D-alanine <=> ADP + Orthophosphate + UDP-N-acetylmuramoyl-L-alanyl-D-glutamyl-6-carboxy-L-lysyl-D-alanyl-D-alanine (R04617, EC 6.3.2.10). Catalysed by UDP-N-acetylmuramoyl-tripeptide--D-alanyl-D-alanine ligase: murF (DCC27_004650).
UDP-N-acetylmuramoyl-L-alanyl-D-glutamyl-6-carboxy-L-lysyl-D-alanyl-D-alanine <=> Undecaprenyl-diphospho-N-acetylmuramoyl-L-alanyl-D-glutamyl-meso-2,6-diaminopimeloyl-D-alanyl-D-alanine. UDP-N-acetylmuramoyl-L-alanyl-D-glutamyl-6-carboxy-L-lysyl-D-alanyl-D-alanine + di-trans,poly-cis-Undecaprenyl phosphate <=> UMP + Undecaprenyl-diphospho-N-acetylmuramoyl-L-alanyl-D-glutamyl-meso-2,6-diaminopimeloyl-D-alanyl-D-alanine (R05630, EC 2.7.8.13). Catalysed by phospho-N-acetylmuramoyl-pentapeptide-transferase: DCC27_004645.
Undecaprenyl-diphospho-N-acetylmuramoyl-L-alanyl-D-glutamyl-meso-2,6-diaminopimeloyl-D-alanyl-D-alanine <=> Undecaprenyl-diphospho-N-acetylmuramoyl-(N-acetylglucosamine)-L-alanyl-D-glutamyl-meso-2,6-diaminopimeloyl-D-alanyl-D-alanine. Undecaprenyl-diphospho-N-acetylmuramoyl-L-alanyl-D-glutamyl-meso-2,6-diaminopimeloyl-D-alanyl-D-alanine + UDP-N-acetyl-alpha-D-glucosamine <=> Undecaprenyl-diphospho-N-acetylmuramoyl-(N-acetylglucosamine)-L-alanyl-D-glutamyl-meso-2,6-diaminopimeloyl-D-alanyl-D-alanine + UDP (R05032, EC 2.4.1.227). Catalysed by UDP-N-acetylglucosamine--N-acetylmuramyl-(pentapeptide) pyrophosphoryl-undecaprenol N-acetylglucosamine transferase: murG (DCC27_004630).
Sucrose <=> D-Glucose + D-Fructose. Sucrose + H2O <=> D-Fructose + D-Glucose (R00801, EC 3.2.1.20). Catalysed by alpha-glucosidase: DCC27_008355.
Sucrose <=> D-Glucose 1-phosphate. Sucrose + Orthophosphate <=> D-Fructose + D-Glucose 1-phosphate (R00803, EC 2.4.1.7). Catalysed by sucrose phosphorylase: DCC27_011045.
D-Glucuronolactone <=> D-Glucarate. D-Glucuronolactone + NAD+ + 2 H2O <=> D-Glucarate + NADH + H+ (R02957, EC 1.2.1.3). Catalysed by aldehyde dehydrogenase (NAD+): DCC27_008820.
O-Succinyl-L-homoserine <=> 2-Oxobutanoate. O-Succinyl-L-homoserine + H2O <=> 2-Oxobutanoate + Succinate + Ammonia (R00999, EC 2.5.1.48). Catalysed by cystathionine gamma-synthase: DCC27_000070, DCC27_001850.
O-Succinyl-L-homoserine <=> L-Homocysteine. O-Succinyl-L-homoserine + Hydrogen sulfide <=> L-Homocysteine + Succinate (R01288, EC 2.5.1.48). Catalysed by cystathionine gamma-synthase: DCC27_000070, DCC27_001850.
Indole-3-acetaldehyde <=> Indole-3-acetate. Indole-3-acetaldehyde + NAD+ + H2O <=> Indole-3-acetate + NADH + H+ (R02678, EC 1.2.1.3). Catalysed by aldehyde dehydrogenase (NAD+): DCC27_008820.
(Indol-3-yl)acetamide <=> Indole-3-acetate. (Indol-3-yl)acetamide + H2O <=> Indole-3-acetate + Ammonia (R03096, EC 3.5.1.4). Catalysed by amidase: DCC27_008815.
3-Hydroxyanthranilate <=> Cinnavalininate. 2 3-Hydroxyanthranilate + 4 Oxygen <=> Cinnavalininate + 2 Superoxide + 2 Hydrogen peroxide + 2 H+ (R02670, EC 1.11.1.6). Catalysed by catalase: DCC27_006860.
Nicotinate D-ribonucleotide <=> Nicotinate. Nicotinate D-ribonucleotide + Diphosphate + ADP + Orthophosphate <=> Nicotinate + 5-Phospho-alpha-D-ribose 1-diphosphate + ATP + H2O + H+ (R01724, EC 6.3.4.21). Catalysed by nicotinate phosphoribosyltransferase: DCC27_001745.
Nicotinate <=> Nicotinamide. Nicotinamide + H2O <=> Nicotinate + Ammonia (R01268, EC 3.5.1.19). Catalysed by nicotinamidase/pyrazinamidase: DCC27_001740.
Nicotinate D-ribonucleotide <=> Deamino-NAD+. Deamino-NAD+ + H2O <=> AMP + Nicotinate D-ribonucleotide (R03004, EC 3.6.1.22). Catalysed by NAD+ diphosphatase: DCC27_001155.
Nicotinate D-ribonucleotide <=> Nicotinate D-ribonucleoside. Nicotinate D-ribonucleotide + H2O <=> Nicotinate D-ribonucleoside + Orthophosphate (R03346, EC 3.1.3.5). Catalysed by 5'-nucleotidase: DCC27_005790.
Nicotinate D-ribonucleoside <=> Nicotinate. Nicotinate D-ribonucleoside + Orthophosphate <=> Nicotinate + alpha-D-Ribose 1-phosphate + H+ (R02295, EC 2.4.2.1). Catalysed by purine-nucleoside phosphorylase: DCC27_005920.
NAD+ <=> NADP+. ATP + NAD+ <=> ADP + NADP+ (R00104, EC 2.7.1.23). Catalysed by NAD+ kinase: DCC27_004825.
NAD+ <=> Nicotinamide. NAD+ + Histone N6-acetyl-L-lysine + H2O <=> Nicotinamide + Histone-L-lysine + O-Acetyl-ADP-ribose + H+ (R10633, EC 2.3.1.286). Catalysed by NAD-dependent protein deacetylase/lipoamidase: DCC27_005595.
NAD+ <=> Nicotinamide. NAD+ + Protein N6-acetyl-L-lysine + H2O <=> Nicotinamide + Protein lysine + O-Acetyl-ADP-ribose + H+ (R10634, EC 2.3.1.286). Catalysed by NAD-dependent protein deacetylase/lipoamidase: DCC27_005595.
dGDP <=> dGTP. dGTP + Pyruvate <=> dGDP + Phosphoenolpyruvate (R01858, EC 2.7.1.40). Catalysed by pyruvate kinase: pyk.
dGDP <=> dGMP. ATP + dGMP <=> ADP + dGDP (R02090, EC 2.7.4.8). Catalysed by guanylate kinase: DCC27_004080.
dCDP <=> dCMP. ATP + dCMP <=> ADP + dCDP (R01665, EC 2.7.4.25). Catalysed by CMP/dCMP kinase: cmk.
Links Enzyme N6-(lipoyl)lysine + 4-Methyl-2-oxopentanoate and [Dihydrolipoyllysine-residue (2-methylpropanoyl)transferase] S-(3-methylbutanoyl)dihydrolipoyllysine. 4-Methyl-2-oxopentanoate + Enzyme N6-(lipoyl)lysine <=> [Dihydrolipoyllysine-residue (2-methylpropanoyl)transferase] S-(3-methylbutanoyl)dihydrolipoyllysine + CO2 (R01702, EC 1.2.4.4). Catalysed by 2-oxoisovalerate dehydrogenase E1 component subunit alpha: DCC27_010980; 2-oxoisovalerate dehydrogenase E1 component subunit beta: DCC27_010985.
L-Alanine <=> D-Alanine (R00401, EC 5.1.1.1). Catalysed by alanine racemase: alr (DCC27_000540).
Formate <=> CO2. Formate + NAD+ <=> H+ + CO2 + NADH (R00519, EC 1.17.1.9). Catalysed by formate dehydrogenase: DCC27_004995.
4-Guanidinobutanamide <=> 4-Guanidinobutanoate. 4-Guanidinobutanamide + H2O <=> 4-Guanidinobutanoate + Ammonia (R03180, EC 3.5.1.4). Catalysed by amidase: DCC27_008815.
Indole <=> L-Tryptophan. L-Serine + Indole <=> L-Tryptophan + H2O (R00674, EC 4.2.1.20). Catalysed by tryptophan synthase alpha chain: DCC27_003160; tryptophan synthase beta chain: trpB.
Pyridoxal phosphate <=> Pyridoxamine phosphate. Pyridoxamine phosphate + H2O + Oxygen <=> Pyridoxal phosphate + Ammonia + Hydrogen peroxide (R00277, EC 1.4.3.5). Catalysed by pyridoxamine 5'-phosphate oxidase: DCC27_009885.
Pyridoxamine phosphate <=> Pyridoxamine. ATP + Pyridoxamine <=> ADP + Pyridoxamine phosphate (R02493, EC 2.7.1.35). Catalysed by pyridoxine kinase: thiD.
O-Phospho-L-serine <=> L-Cysteine. O-Phospho-L-serine + Hydrogen sulfide <=> L-Cysteine + Orthophosphate (R07274, EC 2.5.1.47). Catalysed by cysteine synthase: cysK.
Thiamine <=> 5-(2-Hydroxyethyl)-4-methylthiazole + 4-Amino-5-hydroxymethyl-2-methylpyrimidine. Thiamine + H2O <=> 4-Amino-5-hydroxymethyl-2-methylpyrimidine + 5-(2-Hydroxyethyl)-4-methylthiazole + H+ (R02133, EC 3.5.99.2). Catalysed by thiaminase (transcriptional activator TenA): DCC27_005020, DCC27_005025.
4-Amino-5-aminomethyl-2-methylpyrimidine <=> 4-Amino-5-hydroxymethyl-2-methylpyrimidine. 4-Amino-5-aminomethyl-2-methylpyrimidine + H2O <=> 4-Amino-5-hydroxymethyl-2-methylpyrimidine + Ammonia (R09993, EC 3.5.99.2). Catalysed by thiaminase (transcriptional activator TenA): DCC27_005020, DCC27_005025.
Thymine <=> Thymidine. Thymidine + Orthophosphate <=> Thymine + 2-Deoxy-D-ribose 1-phosphate (R01570, EC 2.4.2.4). Catalysed by thymidine phosphorylase: DCC27_006545.
Thymidine <=> dTMP. ATP + Thymidine <=> ADP + dTMP (R01567, EC 2.7.1.21). Catalysed by thymidine kinase: DCC27_008065.
dTTP <=> dTMP. dTTP + H2O <=> dTMP + Diphosphate (R11323, EC 3.6.1.-). Catalysed by nucleoside triphosphate pyrophosphatase: maf.
Thymidine <=> dTMP. dTMP + H2O <=> Thymidine + Orthophosphate (R01569, EC 3.1.3.5). Catalysed by 5'-nucleotidase: DCC27_005790.
7,8-Diaminononanoate <=> 8-Amino-7-(carboxyamino)nonanoate. 7,8-Diaminononanoate + CO2 <=> 8-Amino-7-(carboxyamino)nonanoate (R12933, EC 6.3.3.3). Catalysed by dethiobiotin synthetase: bioD.
3-Hydroxypimeloyl-CoA <=> 3-Oxopimeloyl-CoA. 3-Hydroxypimeloyl-CoA + NAD+ <=> 3-Oxopimeloyl-CoA + NADH + H+ (R05305, EC 1.1.1.35). Catalysed by 3-hydroxyacyl-CoA dehydrogenase / enoyl-CoA hydratase / 3-hydroxybutyryl-CoA epimerase: DCC27_008385.
Biotin <=> Biotinyl-5'-AMP. ATP + Biotin <=> Diphosphate + Biotinyl-5'-AMP (R01074, EC 6.3.4.15). Catalysed by BirA family transcriptional regulator, biotin operon repressor / biotin---[acetyl-CoA-carboxylase] ligase: DCC27_005885.
Biotinyl-5'-AMP <=> Holo-[carboxylase]. Biotinyl-5'-AMP + Apo-[carboxylase] <=> AMP + Holo-[carboxylase] (R05145, EC 6.3.4.15). Catalysed by BirA family transcriptional regulator, biotin operon repressor / biotin---[acetyl-CoA-carboxylase] ligase: DCC27_005885.
HCO3- <=> CO2. HCO3- + H+ <=> CO2 + H2O (R10092, EC 4.2.1.1). Catalysed by carbonic anhydrase: DCC27_006375.
ADP-glucose <=> alpha-Maltose 1-phosphate. ADP-glucose + D-Glucose 1-phosphate <=> ADP + alpha-Maltose 1-phosphate (R11530, EC 2.4.1.342). Catalysed by alpha-maltose-1-phosphate synthase: glgA (DCC27_003540).
alpha-Maltose 1-phosphate <=> Amylose. alpha-Maltose 1-phosphate + Amylose(n) <=> Orthophosphate + Amylose(n+2) (R09994, EC 2.4.99.16). Catalysed by starch synthase (maltosyl-transferring): DCC27_007230.
Maltose <=> D-Glucose. Maltose + H2O <=> 2 D-Glucose (R00028, EC 3.2.1.20). Catalysed by alpha-glucosidase: DCC27_008355.
Maltose <=> D-Glucose. Amylose + n D-Glucose <=> n Maltose (R05196, EC 2.4.1.25). Catalysed by 4-alpha-glucanotransferase: malQ.
Tetrahydrobiopterin <=> 7,8-Dihydrobiopterin. Tetrahydrobiopterin + NADP+ <=> 7,8-Dihydrobiopterin + NADPH + H+ (R11765, EC 1.5.1.3). Catalysed by dihydrofolate reductase: DCC27_000175.
L-2,4-Diaminobutanoate <=> 1,3-Diaminopropane. L-2,4-Diaminobutanoate <=> 1,3-Diaminopropane + CO2 (R07650, EC 4.1.1.86). Catalysed by L-2,4-diaminobutyrate decarboxylase: DCC27_010865.
Ectoine <=> 5-Hydroxyectoine. Ectoine + 2-Oxoglutarate + Oxygen <=> 5-Hydroxyectoine + Succinate + CO2 (R08050, EC 1.14.11.55). Catalysed by ectoine hydroxylase: thpD (DCC27_009910).
D-Galacturonate <=> D-Galactaro-1,5-lactone. D-Galacturonate + NAD+ <=> D-Galactaro-1,5-lactone + NADH + H+ (R10841, EC 1.1.1.203). Catalysed by uronate dehydrogenase: DCC27_009640.
5-Oxoproline <=> L-Glutamate. ATP + 5-Oxoproline + 2 H2O <=> ADP + Orthophosphate + L-Glutamate (R00251, EC 3.5.2.9). Catalysed by 5-oxoprolinase (ATP-hydrolysing) subunit A: DCC27_011000.
Propanoate <=> Propanoyl-CoA. ATP + Propanoate + CoA <=> AMP + Diphosphate + Propanoyl-CoA (R00925, EC 6.2.1.1, 6.2.1.17). Catalysed by acetyl-CoA synthetase: DCC27_005730, DCC27_005745, acs; propionyl-CoA synthetase: prpE (DCC27_007370).
Propanoate <=> Propanoyl phosphate. ATP + Propanoate <=> ADP + Propanoyl phosphate (R01353, EC 2.7.2.1). Catalysed by acetate kinase: DCC27_008475.
D-Tagatose 6-phosphate <=> D-Tagatose 1,6-bisphosphate. D-Tagatose 6-phosphate + ATP <=> D-Tagatose 1,6-bisphosphate + ADP (R03236, EC 2.7.1.11). Catalysed by ATP-dependent phosphofructokinase / diphosphate-dependent phosphofructokinase: DCC27_000225.
myo-Inositol 4-phosphate <=> myo-Inositol. myo-Inositol 4-phosphate + H2O <=> myo-Inositol + Orthophosphate (R01186, EC 3.1.3.25). Catalysed by myo-inositol-1(or 4)-monophosphatase: DCC27_005860, DCC27_006980.
Agmatine <=> N-Carbamoylputrescine. Agmatine + H2O <=> N-Carbamoylputrescine + Ammonia (R01416, EC 3.5.3.12). Catalysed by agmatine deiminase: DCC27_011315.
4-Aminobutyraldehyde <=> 4-Aminobutanoate. 4-Aminobutyraldehyde + NADP+ + H2O <=> 4-Aminobutanoate + NADPH + H+ (R01986, EC 1.2.1.3). Catalysed by aldehyde dehydrogenase (NAD+): DCC27_008820.
4-Aminobutyraldehyde <=> 4-Aminobutanoate. 4-Aminobutyraldehyde + NAD+ + H2O <=> 4-Aminobutanoate + NADH + H+ (R02549, EC 1.2.1.3). Catalysed by aldehyde dehydrogenase (NAD+): DCC27_008820.
3,4-Dihydroxymandelaldehyde <=> 3,4-Dihydroxyphenylethyleneglycol. 3,4-Dihydroxyphenylethyleneglycol + NAD+ <=> 3,4-Dihydroxymandelaldehyde + NADH + H+ (R04880, EC 1.1.1.1). Catalysed by alcohol dehydrogenase, propanol-preferring: adhP.
L-Glutamate 5-semialdehyde <=> L-Glutamate. L-Glutamate 5-semialdehyde + NAD+ + H2O <=> L-Glutamate + NADH + H+ (R00245, EC 1.2.1.88). Catalysed by RHH-type transcriptional regulator, proline utilization regulon repressor / proline dehydrogenase / delta 1-pyrroline-5-carboxylate dehydrogenase: DCC27_011260, DCC27_011325.
sn-Glycerol 3-phosphate <=> Glycerol. sn-Glycerol 3-phosphate + H2O <=> Glycerol + Orthophosphate (R00841, EC 3.1.3.21). Catalysed by glycerol-1-phosphatase: DCC27_004835.
sn-Glycerol 3-phosphate <=> Glycerone phosphate. sn-Glycerol 3-phosphate + NAD+ <=> Glycerone phosphate + NADH + H+ (R00842, EC 1.1.1.94). Catalysed by glycerol-3-phosphate dehydrogenase (NAD(P)+): DCC27_001995.
sn-Glycerol 3-phosphate <=> Glycerone phosphate. sn-Glycerol 3-phosphate + NADP+ <=> Glycerone phosphate + NADPH + H+ (R00844, EC 1.1.1.94). Catalysed by glycerol-3-phosphate dehydrogenase (NAD(P)+): DCC27_001995.
sn-Glycerol 3-phosphate <=> Glycerol. ATP + Glycerol <=> ADP + sn-Glycerol 3-phosphate (R00847, EC 2.7.1.30). Catalysed by glycerol kinase: glpK (DCC27_004040).
N-Acetyl-D-glucosamine 6-phosphate <=> D-Glucosamine 6-phosphate. N-Acetyl-D-glucosamine 6-phosphate + H2O <=> D-Glucosamine 6-phosphate + Acetate (R02059, EC 3.5.1.25). Catalysed by N-acetylglucosamine-6-phosphate deacetylase: DCC27_001700.
CDP-diacylglycerol <=> Phosphatidylglycerophosphate. CDP-diacylglycerol + sn-Glycerol 3-phosphate <=> CMP + Phosphatidylglycerophosphate (R01801, EC 2.7.8.5). Catalysed by CDP-diacylglycerol---glycerol-3-phosphate 3-phosphatidyltransferase: pgsA (DCC27_005190).
CDP-diacylglycerol + Phosphatidylglycerol <=> Cardiolipin. Phosphatidylglycerol + CDP-diacylglycerol <=> Cardiolipin + CMP (R02030, EC 2.7.8.41). Catalysed by cardiolipin synthase (CMP-forming): DCC27_005500.
Cardiolipin <=> Phosphatidylglycerol. 2 Phosphatidylglycerol <=> Cardiolipin + Glycerol (R07390, EC 2.7.8.-). Catalysed by cardiolipin synthase A/B: cls (DCC27_011675).
D-Glucose 6-phosphate <=> D-Fructose 6-phosphate (R00771, EC 5.3.1.9). Catalysed by glucose-6-phosphate isomerase: DCC27_003360.
D-Glucose 6-phosphate <=> 1D-myo-Inositol 3-phosphate (R07324, EC 5.5.1.4). Catalysed by myo-inositol-1-phosphate synthase: DCC27_009585.
D-Ornithine <=> D-Arginine. D-Arginine + H2O <=> D-Ornithine + Urea (R02458, EC 3.5.3.10). Catalysed by guanidinobutyrase / D-arginase: speB (DCC27_008985).
Cys-Gly <=> Glycine + L-Cysteine. Cys-Gly + H2O <=> L-Cysteine + Glycine (R00899, EC 3.4.11.1, 3.4.11.2). Catalysed by leucyl aminopeptidase: DCC27_004495; aminopeptidase N: pepN (DCC27_002420), pepN (DCC27_003530).
R-S-Cysteinylglycine <=> S-Substituted L-cysteine. R-S-Cysteinylglycine + H2O <=> S-Substituted L-cysteine + Glycine (R04951, EC 3.4.11.1, 3.4.11.2). Catalysed by leucyl aminopeptidase: DCC27_004495; aminopeptidase N: pepN.
Nitroalkane <=> Nitrite. Ethylnitronate + Oxygen + Reduced FMN <=> Acetaldehyde + Nitrite + FMN + H2O (R00025, EC 1.13.12.16). Catalysed by nitronate monooxygenase: DCC27_001535, DCC27_007755.
(R)-Malate <=> Pyruvate. (R)-Malate + NAD+ <=> Pyruvate + CO2 + NADH + H+ (R00215, EC 1.1.1.83). Catalysed by tartrate dehydrogenase/decarboxylase / D-malate dehydrogenase: DCC27_007330.
L-Asparagine <=> L-Aspartate. L-Asparagine + H2O <=> L-Aspartate + Ammonia (R00485, EC 3.5.1.1). Catalysed by L-asparaginase: DCC27_011440.
ITP <=> IMP. ITP + H2O <=> IMP + Diphosphate (R00720, EC 3.6.1.66). Catalysed by XTP/dITP diphosphohydrolase: rdgB.
ITP <=> IDP. ATP + IDP <=> ADP + ITP (R00722, EC 2.7.4.6). Catalysed by nucleoside-diphosphate kinase: DCC27_002505.
Ethanol <=> Acetaldehyde. Ethanol + NAD+ <=> Acetaldehyde + NADH + H+ (R00754, EC 1.1.1.1). Catalysed by alcohol dehydrogenase, propanol-preferring: adhP.
Dolichyl phosphate D-mannose <=> GDP-mannose + Dolichyl phosphate. GDP-mannose + Dolichyl phosphate <=> GDP + Dolichyl phosphate D-mannose (R01009, EC 2.4.1.83). Catalysed by dolichol-phosphate mannosyltransferase: DCC27_003695.
D-Ribose <=> D-Ribose 5-phosphate. ATP + D-Ribose <=> ADP + D-Ribose 5-phosphate (R01051, EC 2.7.1.15). Catalysed by ribokinase: DCC27_002945.
O-Acetyl-L-homoserine <=> L-Homocysteine. O-Acetyl-L-homoserine + Hydrogen sulfide <=> L-Homocysteine + Acetate (R01287, EC 2.5.1.49). Catalysed by O-acetylhomoserine (thiol)-lyase: DCC27_001845, DCC27_005805, DCC27_008010.
2-Dehydro-3-deoxy-D-xylonate <=> Pyruvate. 2-Dehydro-3-deoxy-D-xylonate <=> Pyruvate + Glycolaldehyde (R01782, EC 4.1.2.28). Catalysed by 2-dehydro-3-deoxy-D-pentonate aldolase: DCC27_010590.
Cob(I)alamin <=> Cobamide coenzyme. ATP + Cob(I)alamin <=> Triphosphate + Cobamide coenzyme (R01492, EC 2.5.1.17). Catalysed by cob(I)alamin adenosyltransferase: DCC27_006610.
Deoxycytidine <=> dCMP. dCMP + H2O <=> Deoxycytidine + Orthophosphate (R01664, EC 3.1.3.5). Catalysed by 5'-nucleotidase: DCC27_005790.
Pyridoxal <=> Pyridoxamine. Pyridoxamine + H2O + Oxygen <=> Pyridoxal + Ammonia + Hydrogen peroxide (R01710, EC 1.4.3.5). Catalysed by pyridoxamine 5'-phosphate oxidase: DCC27_009885.
Pyridoxal <=> Pyridoxine. Pyridoxine + Oxygen <=> Pyridoxal + Hydrogen peroxide (R01711, EC 1.4.3.5). Catalysed by pyridoxamine 5'-phosphate oxidase: DCC27_009885.
O-Acetyl-L-homoserine <=> L-Homoserine. Acetyl-CoA + L-Homoserine <=> CoA + O-Acetyl-L-homoserine (R01776, EC 2.3.1.31). Catalysed by homoserine O-acetyltransferase/O-succinyltransferase: DCC27_005800.
O-Acetyl-L-homoserine <=> L-Homocysteine. O-Acetyl-L-homoserine + Thiosulfate + Thioredoxin + H+ <=> L-Homocysteine + Sulfite + Thioredoxin disulfide + Acetate (R02026). Catalysed by cystathionine gamma-synthase: DCC27_000070, DCC27_001850; O-acetylhomoserine (thiol)-lyase: DCC27_001845, DCC27_005805, DCC27_008010.
Imidazole-4-acetaldehyde <=> Imidazole-4-acetate. Imidazole-4-acetaldehyde + NAD+ + H2O <=> Imidazole-4-acetate + NADH + H+ (R04065, EC 1.2.1.3). Catalysed by aldehyde dehydrogenase (NAD+): DCC27_008820.
Nicotinamide-beta-riboside <=> Nicotinamide. Nicotinamide-beta-riboside + Orthophosphate <=> Nicotinamide + alpha-D-Ribose 1-phosphate (R02294, EC 2.4.2.1). Catalysed by purine-nucleoside phosphorylase: DCC27_005920.
Nicotinamide-beta-riboside <=> Nicotinamide D-ribonucleotide. Nicotinamide D-ribonucleotide + H2O <=> Nicotinamide-beta-riboside + Orthophosphate (R02323, EC 3.1.3.5). Catalysed by 5'-nucleotidase: DCC27_005790.
Nicotinamide D-ribonucleotide <=> NAD+. NAD+ + H2O <=> AMP + Nicotinamide D-ribonucleotide (R00103, EC 3.6.1.22). Catalysed by NAD+ diphosphatase: DCC27_001155.
Nicotinamide D-ribonucleotide <=> NAD+. ATP + Nicotinamide D-ribonucleotide <=> Diphosphate + NAD+ (R00137, EC 2.7.7.18). Catalysed by nicotinate-nucleotide adenylyltransferase: DCC27_002555.
Nicotinamide D-ribonucleotide <=> Nicotinate D-ribonucleotide. Nicotinamide D-ribonucleotide + H2O <=> Nicotinate D-ribonucleotide + Ammonia (R02322, EC 3.5.1.42). Catalysed by nicotinamide-nucleotide amidase: DCC27_005185.
Deoxycytidine <=> Deoxyuridine. Deoxycytidine + H2O <=> Deoxyuridine + Ammonia (R02485, EC 3.5.4.5). Catalysed by cytidine deaminase: DCC27_006550.
Deoxyuridine <=> dUMP. ATP + Deoxyuridine <=> ADP + dUMP (R02099, EC 2.7.1.21). Catalysed by thymidine kinase: DCC27_008065.
Deoxyuridine <=> dUMP. dUMP + H2O <=> Deoxyuridine + Orthophosphate (R02102, EC 3.1.3.5). Catalysed by 5'-nucleotidase: DCC27_005790.
Deoxyuridine <=> Uracil. Deoxyuridine + Orthophosphate <=> Uracil + 2-Deoxy-D-ribose 1-phosphate (R02484, EC 2.4.2.4, 2.4.2.1). Catalysed by thymidine phosphorylase: DCC27_006545; purine-nucleoside phosphorylase: DCC27_005920.
beta-D-Fructose 6-phosphate <=> alpha-D-Glucose 6-phosphate. alpha-D-Glucose 6-phosphate <=> beta-D-Fructose 6-phosphate (R02740, EC 5.3.1.9). Catalysed by glucose-6-phosphate isomerase: DCC27_003360.
2-Deoxy-D-ribose 5-phosphate <=> D-Glyceraldehyde 3-phosphate. 2-Deoxy-D-ribose 5-phosphate <=> D-Glyceraldehyde 3-phosphate + Acetaldehyde (R01066, EC 4.1.2.4). Catalysed by deoxyribose-phosphate aldolase: deoC (DCC27_005930).
2-Deoxy-D-ribose 5-phosphate <=> Deoxyribose. 2-Deoxy-D-ribose 5-phosphate + ADP <=> Deoxyribose + ATP (R02750, EC 2.7.1.15). Catalysed by ribokinase: DCC27_002945.
3-Oxoacyl-[acyl-carrier protein] <=> (3R)-3-Hydroxyacyl-[acyl-carrier protein]. (3R)-3-Hydroxyacyl-[acyl-carrier protein] + NADP+ <=> 3-Oxoacyl-[acyl-carrier protein] + NADPH + H+ (R02767, EC 1.1.1.100). Catalysed by 3-oxoacyl-[acyl-carrier protein] reductase: DCC27_003460, DCC27_003560, DCC27_008910.
UDP-N-acetylmuramoyl-L-alanine <=> UDP-N-acetylmuramoyl-L-alanyl-D-glutamate. ATP + UDP-N-acetylmuramoyl-L-alanine + D-Glutamate <=> ADP + Orthophosphate + UDP-N-acetylmuramoyl-L-alanyl-D-glutamate (R02783, EC 6.3.2.9). Catalysed by UDP-N-acetylmuramoylalanine--D-glutamate ligase: DCC27_004640.
UDP-N-acetylmuramoyl-L-alanyl-gamma-D-glutamyl-L-lysine <=> UDPMurNAc(oyl-L-Ala-D-gamma-Glu-L-Lys-D-Ala-D-Ala). ATP + UDP-N-acetylmuramoyl-L-alanyl-gamma-D-glutamyl-L-lysine + D-Alanyl-D-alanine <=> ADP + Orthophosphate + UDPMurNAc(oyl-L-Ala-D-gamma-Glu-L-Lys-D-Ala-D-Ala) (R04573, EC 6.3.2.10). Catalysed by UDP-N-acetylmuramoyl-tripeptide--D-alanyl-D-alanine ligase: murF.
UDPMurNAc(oyl-L-Ala-D-gamma-Glu-L-Lys-D-Ala-D-Ala) <=> MurAc(oyl-L-Ala-D-gamma-Glu-L-Lys-D-Ala-D-Ala)-diphospho-undecaprenol. UDPMurNAc(oyl-L-Ala-D-gamma-Glu-L-Lys-D-Ala-D-Ala) + di-trans,poly-cis-Undecaprenyl phosphate <=> UMP + MurAc(oyl-L-Ala-D-gamma-Glu-L-Lys-D-Ala-D-Ala)-diphospho-undecaprenol (R05629, EC 2.7.8.13). Catalysed by phospho-N-acetylmuramoyl-pentapeptide-transferase: DCC27_004645.
MurAc(oyl-L-Ala-D-gamma-Glu-L-Lys-D-Ala-D-Ala)-diphospho-undecaprenol <=> Undecaprenyl-diphospho-N-acetylmuramoyl-(N-acetylglucosamine)-L-alanyl-gamma-D-glutamyl-L-lysyl-D-alanyl-D-alanine. MurAc(oyl-L-Ala-D-gamma-Glu-L-Lys-D-Ala-D-Ala)-diphospho-undecaprenol + UDP-N-acetyl-alpha-D-glucosamine <=> Undecaprenyl-diphospho-N-acetylmuramoyl-(N-acetylglucosamine)-L-alanyl-gamma-D-glutamyl-L-lysyl-D-alanyl-D-alanine + UDP (R05662, EC 2.4.1.227). Catalysed by UDP-N-acetylglucosamine--N-acetylmuramyl-(pentapeptide) pyrophosphoryl-undecaprenol N-acetylglucosamine transferase: murG.
XTP <=> Xanthosine 5'-phosphate. XTP + H2O <=> Xanthosine 5'-phosphate + Diphosphate (R02720, EC 3.6.1.66). Catalysed by XTP/dITP diphosphohydrolase: rdgB.
Pantetheine <=> Pantetheine 4'-phosphate. ATP + Pantetheine <=> ADP + Pantetheine 4'-phosphate (R02971, EC 2.7.1.33). Catalysed by type I pantothenate kinase: DCC27_000520.
UDP-N-acetylmuramoyl-L-alanine <=> UDP-N-acetylmuramate. ATP + UDP-N-acetylmuramate + L-Alanine <=> ADP + Orthophosphate + UDP-N-acetylmuramoyl-L-alanine (R03193, EC 6.3.2.8). Catalysed by UDP-N-acetylmuramate--alanine ligase: DCC27_004625.
O-Acetyl-L-homoserine <=> L-Cystathionine. O-Acetyl-L-homoserine + L-Cysteine <=> L-Cystathionine + Acetate (R03217, EC 2.5.1.48). Catalysed by cystathionine gamma-synthase: DCC27_000070, DCC27_001850.
4-Trimethylammoniobutanal <=> 4-Trimethylammoniobutanoate. 4-Trimethylammoniobutanal + NAD+ + H2O <=> 4-Trimethylammoniobutanoate + NADH + H+ (R03283, EC 1.2.1.3). Catalysed by aldehyde dehydrogenase (NAD+): DCC27_008820.
Carbamate <=> Carbamoyl phosphate. ATP + Carbamate <=> ADP + Carbamoyl phosphate (R01395, EC 6.3.5.5). Catalysed by carbamoyl-phosphate synthase large subunit: DCC27_004095; carbamoyl-phosphate synthase small subunit: DCC27_004100.
D-Allose 6-phosphate <=> D-Allulose 6-phosphate (R09030, EC 5.3.1.6). Catalysed by ribose 5-phosphate isomerase B: DCC27_002425.
L-Selenocysteine <=> L-Alanine + Hydrogen selenide. L-Selenocysteine + Reduced acceptor <=> Hydrogen selenide + L-Alanine + Acceptor (R03599, EC 4.4.1.16). Catalysed by cysteine desulfurase / selenocysteine lyase: DCC27_003790.
2-Dehydro-3-deoxy-L-fuconate <=> L-Fuconate. L-Fuconate <=> 2-Dehydro-3-deoxy-L-fuconate + H2O (R03688, EC 4.2.1.68). Catalysed by L-fuconate dehydratase: DCC27_010565.
Glutaminyl-tRNA <=> L-Glutamyl-tRNA(Gln). Glutaminyl-tRNA + L-Glutamate + Orthophosphate + ADP <=> L-Glutamyl-tRNA(Gln) + L-Glutamine + ATP + H2O (R03905, EC 6.3.5.7). Catalysed by aspartyl-tRNA(Asn)/glutamyl-tRNA(Gln) amidotransferase subunit A: gatA (DCC27_005845), DCC27_010070; aspartyl-tRNA(Asn)/glutamyl-tRNA(Gln) amidotransferase subunit B: gatB (DCC27_005840); aspartyl-tRNA(Asn)/glutamyl-tRNA(Gln) amidotransferase subunit C: gatC (DCC27_005850).
3-Hydroxyisovaleryl-CoA <=> 3-Methylcrotonyl-CoA. 3-Hydroxyisovaleryl-CoA <=> 3-Methylcrotonyl-CoA + H2O (R04137, EC 4.2.1.17). Catalysed by enoyl-CoA hydratase: DCC27_005750; 3-hydroxyacyl-CoA dehydrogenase / enoyl-CoA hydratase / 3-hydroxybutyryl-CoA epimerase: DCC27_008385.
(2S,3S)-3-Hydroxy-2-methylbutanoyl-CoA <=> 2-Methylacetoacetyl-CoA. (2S,3S)-3-Hydroxy-2-methylbutanoyl-CoA + NAD+ <=> 2-Methylacetoacetyl-CoA + NADH + H+ (R04203, EC 1.1.1.35). Catalysed by 3-hydroxyacyl-CoA dehydrogenase: DCC27_010120; 3-hydroxyacyl-CoA dehydrogenase / enoyl-CoA hydratase / 3-hydroxybutyryl-CoA epimerase: DCC27_008385.
(2S,3S)-3-Hydroxy-2-methylbutanoyl-CoA <=> 2-Methylbut-2-enoyl-CoA. (2S,3S)-3-Hydroxy-2-methylbutanoyl-CoA <=> 2-Methylbut-2-enoyl-CoA + H2O (R04204, EC 4.2.1.17). Catalysed by enoyl-CoA hydratase: DCC27_005750; 3-hydroxyacyl-CoA dehydrogenase / enoyl-CoA hydratase / 3-hydroxybutyryl-CoA epimerase: DCC27_008385.
2-Methylbut-2-enoyl-CoA <=> (S)-2-Methylbutanoyl-CoA. (S)-2-Methylbutanoyl-CoA + Acceptor <=> 2-Methylbut-2-enoyl-CoA + Reduced acceptor (R03172, EC 1.3.8.5, 1.3.8.7). Catalysed by acyl-CoA dehydrogenase: DCC27_008875; short-chain 2-methylacyl-CoA dehydrogenase: DCC27_004980.
5-Hydroxyindoleacetaldehyde <=> 5-Hydroxyindoleacetate. 5-Hydroxyindoleacetaldehyde + NAD+ + H2O <=> 5-Hydroxyindoleacetate + H+ + NADH (R04903, EC 1.2.1.3). Catalysed by aldehyde dehydrogenase (NAD+): DCC27_008820.
L-Selenocysteine <=> L-Selenocystathionine. O-Phosphorylhomoserine + L-Selenocysteine <=> L-Selenocystathionine + Orthophosphate (R04944, EC 2.5.1.48). Catalysed by cystathionine gamma-synthase: DCC27_000070, DCC27_001850.
L-Selenocystathionine <=> Selenohomocysteine. L-Selenocystathionine + H2O <=> Selenohomocysteine + Ammonia + Pyruvate (R04941, EC 4.4.1.13). Catalysed by cysteine-S-conjugate beta-lyase: DCC27_007040.
Selenohomocysteine <=> L-Selenomethionine. Selenohomocysteine + 5-Methyltetrahydropteroyltri-L-glutamate <=> L-Selenomethionine + Tetrahydropteroyltri-L-glutamate (R09365, EC 2.1.1.14). Catalysed by 5-methyltetrahydropteroyltriglutamate--homocysteine methyltransferase: DCC27_010080.
L-Selenomethionine <=> Selenomethionyl-tRNA(Met). ATP + L-Selenomethionine + tRNA(Met) <=> AMP + Diphosphate + Selenomethionyl-tRNA(Met) (R04773, EC 6.1.1.10). Catalysed by methionyl-tRNA synthetase: DCC27_001930.
L-Selenocysteine <=> L-Selenocystathionine. O-Succinyl-L-homoserine + L-Selenocysteine <=> L-Selenocystathionine + Succinate (R04946, EC 2.5.1.48). Catalysed by cystathionine gamma-synthase: DCC27_000070, DCC27_001850.
trans-3-Chloroacrylic acid <=> trans-3-Chloroallyl aldehyde. trans-3-Chloroallyl aldehyde + H2O <=> trans-3-Chloroacrylic acid + 2 H+ (R05237, EC 1.2.1.3). Catalysed by aldehyde dehydrogenase (NAD+): DCC27_008820.
trans-3-Chloroallyl aldehyde <=> trans-3-Chloro-2-propene-1-ol. trans-3-Chloro-2-propene-1-ol + NAD+ <=> trans-3-Chloroallyl aldehyde + NADH + H+ (R05233, EC 1.1.1.1). Catalysed by alcohol dehydrogenase, propanol-preferring: adhP.
cis-3-Chloroacrylic acid <=> cis-3-Chloroallyl aldehyde. cis-3-Chloroallyl aldehyde + H2O <=> cis-3-Chloroacrylic acid + 2 H+ (R05238, EC 1.2.1.3). Catalysed by aldehyde dehydrogenase (NAD+): DCC27_008820.
cis-3-Chloroallyl aldehyde <=> cis-3-Chloro-2-propene-1-ol. cis-3-Chloro-2-propene-1-ol + NAD+ <=> cis-3-Chloroallyl aldehyde + NADH + H+ (R05234, EC 1.1.1.1). Catalysed by alcohol dehydrogenase, propanol-preferring: adhP.
Chloroacetic acid <=> Chloroacetaldehyde. Chloroacetaldehyde + NAD+ + H2O <=> Chloroacetic acid + NADH + H+ (R05286, EC 1.2.1.3). Catalysed by aldehyde dehydrogenase (NAD+): DCC27_008820.
L-Allothreonine <=> Glycine. L-Allothreonine <=> Glycine + Acetaldehyde (R06171, EC 4.1.2.48). Catalysed by threonine aldolase: DCC27_000095.
(R,R)-Tartaric acid <=> 2-Hydroxy-3-oxosuccinate. (R,R)-Tartaric acid + NAD+ <=> 2-Hydroxy-3-oxosuccinate + NADH + H+ (R06180, EC 1.1.1.93). Catalysed by tartrate dehydrogenase/decarboxylase / D-malate dehydrogenase: DCC27_007330.
(R)-Lipoate <=> Lipoyl-AMP. ATP + (R)-Lipoate <=> Diphosphate + Lipoyl-AMP (R07770, EC 6.3.1.20). Catalysed by lipoate---protein ligase: DCC27_003520.
(S)-2-Aminobutanoate <=> 2-Oxobutanoate. (S)-2-Aminobutanoate + 2-Oxoglutarate <=> 2-Oxobutanoate + L-Glutamate (R10991, EC 2.6.1.42). Catalysed by branched-chain amino acid aminotransferase: DCC27_001940.
(R)-Lipoate <=> Enzyme N6-(lipoyl)lysine. ATP + (R)-Lipoate + [Lipoyl-carrier protein]-L-lysine <=> Protein N6-(lipoyl)lysine + AMP + Diphosphate (R11143, EC 6.3.1.20). Catalysed by lipoate---protein ligase: DCC27_003520.
(R)-Lipoate <=> Lipoylprotein. ATP + (R)-Lipoate + Glycine cleavage system H <=> Lipoylprotein + AMP + Diphosphate (R12433, EC 6.3.1.20). Catalysed by lipoate---protein ligase: DCC27_003520.
Dihydrolipoate <=> Dihydrolipoyl-AMP. ATP + Dihydrolipoate <=> Dihydrolipoyl-AMP + Diphosphate (R12434). Catalysed by lipoate---protein ligase: DCC27_003520.
beta-L-Fucopyranose <=> L-Fucono-1,5-lactone. beta-L-Fucopyranose + NADP+ <=> L-Fucono-1,5-lactone + NADPH + H+ (R13105, EC 1.1.1.435). Catalysed by L-fucose dehydrogenase: DCC27_010570.
Acyl-[acyl-carrier protein] + Malonyl-[acyl-carrier protein] <=> 3-Oxoacyl-[acyl-carrier protein] + CO2 + Acyl-carrier protein (R02768, EC 2.3.1.179). Catalysed by 3-oxoacyl-[acyl-carrier-protein] synthase II: fabF, DCC27_005985.

Other genes on the map:
atpB (DCC27_001655): ATP synthase F0 subunit A [K02108]
DCC27_001665: F-type H+-transporting ATPase subunit b [K02109]
DCC27_001660: F-type H+-transporting ATPase subunit c [K02110]
DCC27_001675: F0F1 ATP synthase subunit alpha [K02111; EC 7.1.2.2, 7.2.2.1]
atpD (DCC27_001685): F0F1 ATP synthase subunit beta [K02112; EC 7.1.2.2, 7.2.2.1]
DCC27_001670: F-type H+-transporting ATPase subunit delta [K02113]
DCC27_001690: F-type H+-transporting ATPase subunit epsilon [K02114]
DCC27_001680: F-type H+-transporting ATPase subunit gamma [K02115]
ctaD (DCC27_003820): cytochrome c oxidase subunit I [K02274; EC 7.1.1.9]
coxB (DCC27_003825): cytochrome c oxidase subunit II [K02275; EC 7.1.1.9]
DCC27_003750: heme-copper oxidase subunit III [K02276; EC 7.1.1.9]
DCC27_010580: L-fucose mutarotase [K02431; EC 5.1.3.29]
DCC27_004660: penicillin-binding protein 2 [K03587; EC 3.4.16.4]
DCC27_006465: NAD(P)/FAD-dependent oxidoreductase [K03885; EC 1.6.5.9]
DCC27_003755: cystathionine beta-lyase [K03889; EC 7.1.1.8]
DCC27_003760: ubiquinol-cytochrome C reductase [K03890; EC 7.1.1.8]
DCC27_003765: ubiquinol-cytochrome c reductase cytochrome b subunit [K03891; EC 7.1.1.8]
DCC27_008775: hypothetical protein [K07259; EC 3.4.16.4, 3.4.21.-]
DCC27_000515: D-alanyl-D-alanine carboxypeptidase family protein [K07260; EC 3.4.17.14]
DCC27_003815: cytochrome c oxidase subunit 4 [K27109; EC 7.1.1.9]

Modules complete in this genome:
Lysine biosynthesis, DAP dehydrogenase pathway, aspartate => lysine (M00526)
Valine/isoleucine biosynthesis, pyruvate => valine / 2-oxobutanoate => isoleucine (M00019)
Serine biosynthesis, glycerate-3P => serine (M00020)
Cysteine biosynthesis, serine => cysteine (M00021)
Tetrahydrofolate biosynthesis, GTP => THF (M00126)
C10-C20 isoprenoid biosynthesis, bacteria (M00364)
C10-C20 isoprenoid biosynthesis, archaea (M00365)
Histidine biosynthesis, PRPP => histidine (M00026)
Ornithine biosynthesis, glutamate => ornithine (M00028)
De novo purine biosynthesis, PRPP + glutamine => IMP (M00048)
Adenine ribonucleotide biosynthesis, IMP => ADP,ATP (M00049)
Guanine ribonucleotide biosynthesis, IMP => GDP,GTP (M00050)
Ectoine biosynthesis, aspartate => ectoine (M00033)
Deoxyribonucleotide biosynthesis, ADP/GDP/CDP/UDP => dATP/dGTP/dCTP/dUTP (M00053)
beta-Oxidation, acyl-CoA synthesis (M00086)
C1-unit interconversion, prokaryotes (M00140)
Succinate dehydrogenase, prokaryotes (M00149)
Citrate cycle, first carbon oxidation, oxaloacetate => 2-oxoglutarate (M00010)
Citrate cycle, second carbon oxidation, 2-oxoglutarate => oxaloacetate (M00011)
Glycolysis, core module involving three-carbon compounds (M00002)
Gluconeogenesis, oxaloacetate => fructose-6P (M00003)
Pentose phosphate pathway (Pentose phosphate cycle) (M00004)
PRPP biosynthesis, ribose-5P => PRPP (M00005)
Pentose phosphate pathway, oxidative phase, glucose-6P => ribulose-5P (M00006)
Glycolysis (Embden-Meyerhof pathway), glucose => pyruvate (M00001)
NAD biosynthesis, aspartate => quinolinate => NAD (M00115)
Pentose phosphate pathway, non-oxidative phase, fructose-6P => ribose-5P (M00007)
Citrate cycle (TCA cycle, Krebs cycle) (M00009)
Proline biosynthesis, glutamate => proline (M00015)
Methionine biosynthesis, aspartate => homoserine => methionine (M00017)
Threonine biosynthesis, aspartate => homoserine => threonine (M00018)
Coenzyme A biosynthesis, pantothenate => CoA (M00120)
Biotin biosynthesis, pimeloyl-ACP/CoA => biotin (M00123)
C5 isoprenoid biosynthesis, mevalonate pathway (M00095)
Cytochrome bc1 complex respiratory unit (M00151)
Cytochrome c oxidase, prokaryotes (M00155)
Betaine biosynthesis, choline => betaine (M00555)
Glycine cleavage system (M00621)
Isoleucine biosynthesis, threonine => 2-oxobutanoate => isoleucine (M00570)
F-type ATPase, prokaryotes and chloroplasts (M00157)
Phosphate acetyltransferase-acetate kinase pathway, acetyl-CoA => acetate (M00579)
Leucine biosynthesis, 2-oxoisovalerate => 2-oxoisocaproate (M00432)
Pyruvate oxidation, pyruvate => acetyl-CoA (M00307)
beta-Oxidation (M00087)
Arginine biosynthesis, ornithine => arginine (M00844)
Lipoic acid biosynthesis, plants and bacteria, octanoyl-ACP => dihydrolipoyl-E2/H (M00881)
Pyrimidine deoxyribonucleotide biosynthesis, UDP => dTTP (M00938)
Proline degradation, proline => glutamate (M00970)
UDP-GlcNAc biosynthesis, prokaryotes, Fru-6P => UDP-GlcNAc (M00909)
Thiamine salvage pathway, HMP/HET => TMP (M00899)
UDP-MurNAc biosynthesis, Fru-6P => UDP-MurNAc (M00995)
UDP-ManNAcA biosynthesis, UDP-GlcNAc => UDP-ManNAcA (M01014)
Methylcitrate cycle (M00982)
GDP-Man biosynthesis, Fru-6P => GDP-Man (M01000)
